Transport [c, m] in Saccharomyces cerevisiae S288C
Subsystem of Model Exported from COBRA Toolbox (hongzhonglu/yeast_GEM_multi_omics_analysis), a genome-scale metabolic model of Saccharomyces cerevisiae S288C. It holds 107 reactions and 25 genes.

reaction | equation | compartment | EC | gene rule | PMID
r_1100: 3-hexaprenyl-4,5-dihydroxybenzoate transport | 3-hexaprenyl-4,5-dihydroxybenzoic acid (s_0212) <=> 3-hexaprenyl-4,5-dihydroxybenzoic acid (s_0213) | cytoplasm | - | - | -
r_1110: ADP/ATP transporter | ADP (s_0394) + ATP (s_0437) <=> ADP (s_0397) + ATP (s_0434) | cytoplasm | - | PET9 [YBL030C] or AAC3 [YBR085W] or AAC1 [YMR056C] | -
r_1127: citrate transport | citrate (s_0522) + phosphoenolpyruvate (s_1361) <=> citrate (s_0524) + phosphoenolpyruvate (s_1360) | cytoplasm | - | CTP1 [YBR291C] | -
r_1126: citrate transport | (S)-malate (s_0068) + citrate (s_0522) <=> (S)-malate (s_0066) + citrate (s_0524) | cytoplasm | - | CTP1 [YBR291C] | -
r_1226: malate transport | (S)-malate (s_0066) + phosphate (s_1326) => (S)-malate (s_0068) + phosphate (s_1322) | cytoplasm | - | DIC1 [YLR348C] | -
r_2132: oxoglutarate/malate exchange | (S)-malate (s_0066) + 2-oxoglutarate (s_0182) => (S)-malate (s_0068) + 2-oxoglutarate (s_0180) | cytoplasm | - | ODC2 [YOR222W] or ODC1 [YPL134C] | -
r_1099: 2-oxoadipate and 2-oxoglutarate transport | 2-oxoadipic acid (s_0177) + 2-oxoglutarate (s_0180) <=> 2-oxoadipic acid (s_0176) + 2-oxoglutarate (s_0182) | cytoplasm | - | ODC2 [YOR222W] or ODC1 [YPL134C] | -
r_1129: coenzyme A transport | CoA (s_0529) => CoA (s_0532) | cytoplasm | - | LEU5 [YHR002W] | -
r_1137: D-lactate transport | (R)-lactate (s_0025) + H+ (s_0794) => (R)-lactate (s_0027) + H+ (s_0799) | cytoplasm | - | - | -
r_1138: D-lactate/pyruvate antiport | (R)-lactate (s_0025) + pyruvate (s_1401) <=> (R)-lactate (s_0027) + pyruvate (s_1399) | cytoplasm | - | - | -
r_1179: iron (II) transport | iron(2+) (s_0924) => iron(2+) (s_0926) | cytoplasm | - | MRS3 [YJL133W] or MRS4 [YKR052C] | -
r_1182: isopentenyl diphosphate transport | isopentenyl diphosphate (s_0943) <=> isopentenyl diphosphate (s_0945) | cytoplasm | - | - | -
r_1194: L-glutamate transport | L-glutamate (s_0991) => L-glutamate (s_0993) | cytoplasm | - | AGC1 [YPR021C] | -
r_1229: NAD transport | NAD (s_1198) => NAD (s_1200) | cytoplasm | - | YEA6 [YEL006W] or YIA6 [YIL006W] | -
r_1237: ornithine transport | H+ (s_0794) + ornithine (s_1268) => H+ (s_0799) + ornithine (s_1266) | cytoplasm | - | ORT1 [YOR130C] | -
r_1242: pentaprenyl diphosphate transport | pentaprenyl diphosphate (s_1311) <=> pentaprenyl diphosphate (s_1313) | cytoplasm | - | - | -
r_1245: phosphate transport | H+ (s_0794) + phosphate (s_1322) => H+ (s_0799) + phosphate (s_1326) | cytoplasm | - | PIC2 [YER053C] or MIR1 [YJR077C] | -
r_1256: S-adenosyl-L-methionine transport | S-adenosyl-L-methionine (s_1416) <=> S-adenosyl-L-methionine (s_1419) | cytoplasm | - | PET8 [YNL003C] | -
r_1264: succinate transport | phosphate (s_1326) + succinate (s_1458) => phosphate (s_1322) + succinate (s_1460) | cytoplasm | - | DIC1 [YLR348C] | -
r_1265: succinate-fumarate transport | fumarate (s_0727) + succinate (s_1458) => fumarate (s_0725) + succinate (s_1460) | cytoplasm | - | SFC1 [YJR095W] | -
r_1567: 2-dehydro-3-deoxy-D-arabino-heptonate7-phohsphate transport | 7-phospho-2-dehydro-3-deoxy-D-arabino-heptonic acid (s_0349) <=> 7-phospho-2-dehydro-3-deoxy-D-arabino-heptonic acid (s_0350) | cytoplasm | - | - | -
r_1568: 2-dehydropantoate transport | 2-dehydropantoate (s_0149) <=> 2-dehydropantoate (s_0150) | cytoplasm | - | - | -
r_1574: 2-isopropylmalate transport | 2-isopropylmalate (s_0162) <=> 2-isopropylmalate (s_0164) | cytoplasm | - | OAC1 [YKL120W] | -
r_1576: 2-methyl-1-butanol transport | 2-methylbutanol (s_0169) <=> 2-methylbutanol (s_0171) | cytoplasm | - | - | -
r_1579: 2-methylbutanal transport | 2-methylbutanal (s_0166) <=> 2-methylbutanal (s_0168) | cytoplasm | - | - | -
r_1583: 2-methylpropanal transport | isobutyraldehyde (s_0937) <=> isobutyraldehyde (s_0939) | cytoplasm | - | - | -
r_1585: 2-oxobutanoate transporter | 2-oxobutanoate (s_0178) <=> 2-oxobutanoate (s_0179) | cytoplasm | - | AQR1 [YNL065W] or JEN1 [YKL217W] | -
r_1591: 2-phenylethanol transport | 2-phenylethanol (s_0187) <=> 2-phenylethanol (s_0185) | cytoplasm | - | - | -
r_1595: 3-carboxy-4-methyl-2-oxopentanoate transport | (2S)-2-isopropyl-3-oxosuccinate (s_0010) <=> (2S)-2-isopropyl-3-oxosuccinate (s_0011) | cytoplasm | - | - | -
r_1596: 3-methyl-2-oxopentanoate transport | (S)-3-methyl-2-oxopentanoate (s_0056) <=> (S)-3-methyl-2-oxopentanoate (s_0060) | cytoplasm | - | - | -
r_1600: 3-methylbutanal transport | 3-methylbutanal (s_0234) <=> 3-methylbutanal (s_0236) | cytoplasm | - | - | -
r_1601: 3-octaprenyl-4-hydroxybenzoate transport | 3-hexaprenyl-4-hydroxybenzoic acid (s_0215) <=> 3-hexaprenyl-4-hydroxybenzoic acid (s_0216) | cytoplasm | - | - | -
r_1606: 4-aminobenzoate transport | 4-aminobenzoate (s_0271) <=> 4-aminobenzoate (s_0273) | cytoplasm | - | - | -
r_1607: 4-aminobutanal transport | 4-aminobutanal (s_0274) <=> 4-aminobutanal (s_0275) | cytoplasm | - | - | -
r_1608: 4-aminobutyrate transport | gamma-aminobutyrate (s_0734) <=> gamma-aminobutyrate (s_0738) | cytoplasm | - | - | -
r_1609: 4-hydroxy-2-oxoglutarate transport | 4-hydroxy-2-oxoglutarate (s_0282) <=> 4-hydroxy-2-oxoglutarate (s_0283) | cytoplasm | - | - | -
r_1611: 4-hydroxybenzoate transport | 4-hydroxybenzoate (s_0286) <=> 4-hydroxybenzoate (s_0287) | cytoplasm | - | - | -
r_1622: 5-aminolevulinate transport | 5-aminolevulinate (s_0315) <=> 5-aminolevulinate (s_0317) | cytoplasm | - | - | -
r_1632: acetaldehyde transport | acetaldehyde (s_0361) <=> acetaldehyde (s_0359) | cytoplasm | - | - | -
r_1640: adenine transport | adenine (s_0383) <=> adenine (s_0385) | cytoplasm | - | - | -
r_1658: asparagine transport | L-asparagine (s_0969) => L-asparagine (s_0971) | cytoplasm | - | GNP1 [YDR508C] | -
r_1696: CO2 transport | CO2 (s_0456) <=> CO2 (s_0460) | cytoplasm | - | - | -
r_1708: D-erythrose 4-phosphate transport | D-erythrose 4-phosphate (s_0551) <=> D-erythrose 4-phosphate (s_0552) | cytoplasm | - | - | -
r_1738: dhnpt transport | 7,8-dihydroneopterin (s_0343) <=> 7,8-dihydroneopterin (s_0344) | cytoplasm | - | - | -
r_1743: dihydrofolate transport | dihydrofolic acid (s_0625) <=> dihydrofolic acid (s_0626) | cytoplasm | - | - | -
r_1745: dihydropteroate transport | 7,8-dihydropteroate (s_0347) <=> 7,8-dihydropteroate (s_0348) | cytoplasm | - | - | -
r_1746: dihydroxyacetone phosphate transport | dihydroxyacetone phosphate (s_0632) <=> dihydroxyacetone phosphate (s_0629) | cytoplasm | - | - | -
r_1763: ethanol transport, mitochondrial | ethanol (s_0680) <=> ethanol (s_0682) | cytoplasm | - | - | -
r_1766: farnesyl diphosphate transport | farnesyl diphosphate (s_0190) <=> farnesyl diphosphate (s_0191) | cytoplasm | - | - | -
r_1794: formate transport | formate (s_0724) => formate (s_0722) | cytoplasm | - | - | -
r_1809: glycerol-3-phosphate shuttle | glycerol 3-phosphate (s_0767) <=> glycerol 3-phosphate (s_0770) | cytoplasm | - | - | -
r_1811: glycine transport | L-glycine (s_1003) <=> L-glycine (s_1005) | cytoplasm | - | YMC1 [YPR058W] | -
r_1812: glycoaldehyde transport | glycolaldehyde (s_0775) <=> glycolaldehyde (s_0777) | cytoplasm | - | - | -
r_1819: guanine transport | guanine (s_0787) <=> guanine (s_0789) | cytoplasm | - | - | -
r_1822: guanosine transport | guanosine (s_0790) => guanosine (s_0792) | cytoplasm | - | - | -
r_1840: hydroxymethylglutaryl-CoA transport | 3-hydroxy-3-methylglutaryl-CoA (s_0218) <=> 3-hydroxy-3-methylglutaryl-CoA (s_0221) | cytoplasm | - | - | -
r_1844: indole-3-acetaldehyde transport | indol-3-ylacetaldehyde (s_0850) <=> indol-3-ylacetaldehyde (s_0852) | cytoplasm | - | - | -
r_1846: indole-3-acetate transport | indole-3-acetate (s_0853) <=> indole-3-acetate (s_0854) | cytoplasm | - | - | -
r_1864: isoamyl alcohol transport | isoamylol (s_0929) <=> isoamylol (s_0931) | cytoplasm | - | - | -
r_1869: isobutyl alcohol transport | isobutanol (s_0932) <=> isobutanol (s_0934) | cytoplasm | - | - | -
r_1874: L-alanine transport | L-alanine (s_0957) => L-alanine (s_0955) | cytoplasm | - | - | -
r_1884: L-erythro-4-hydroxyglutamate transport | erythro-4-hydroxy-L-glutamic acid (s_0677) <=> erythro-4-hydroxy-L-glutamic acid (s_0678) | cytoplasm | - | - | -
r_1898: L-isoleucine transport | L-isoleucine (s_1018) => L-isoleucine (s_1016) | cytoplasm | - | - | -
r_1905: L-proline transport | L-proline (s_1035) <=> L-proline (s_1037) | cytoplasm | - | - | -
r_1935: methionine transport | L-methionine (s_1031) => L-methionine (s_1029) | cytoplasm | - | GNP1 [YDR508C] | -
r_1965: NH3 transport | ammonium (s_0419) <=> ammonium (s_0421) | cytoplasm | - | - | -
r_1978: O2 transport | oxygen (s_1275) <=> oxygen (s_1278) | cytoplasm | - | - | -
r_1996: panthetheine 4'-phosphate transport | pantetheine 4'-phosphate (s_1307) <=> pantetheine 4'-phosphate (s_1308) | cytoplasm | - | - | -
r_2003: phenylacetaldehyde transport | phenylacetaldehyde (s_1318) <=> phenylacetaldehyde (s_1320) | cytoplasm | - | - | -
r_2004: phenylalanine transport | L-phenylalanine (s_1032) => L-phenylalanine (s_1034) | cytoplasm | - | - | -
r_2022: protoporphyrinogen IX transport | protoporphyrinogen (s_1384) <=> protoporphyrinogen (s_1385) | cytoplasm | - | - | -
r_2023: PRPP transport | PRPP (s_1386) <=> PRPP (s_1387) | cytoplasm | - | - | -
r_2032: pyrophosphate transport | diphosphate (s_0633) <=> diphosphate (s_0636) | cytoplasm | - | - | -
r_2036: quinolinate transport | quinolinate (s_1403) <=> quinolinate (s_1404) | cytoplasm | - | - | -
r_2039: riboflavin transport | riboflavin (s_1405) => riboflavin (s_1407) | cytoplasm | - | - | -
r_2042: S-adenosyl-L-homocysteine transport | S-adenosyl-L-homocysteine (s_1413) <=> S-adenosyl-L-homocysteine (s_1415) | cytoplasm | - | - | -
r_2045: serine transport | L-serine (s_1039) <=> L-serine (s_1042) | cytoplasm | - | GNP1 [YDR508C] | -
r_2072: threonine transport | L-threonine (s_1045) => L-threonine (s_1047) | cytoplasm | - | GNP1 [YDR508C] | -
r_2082: tryptophan transport | L-tryptophan (s_1048) => L-tryptophan (s_1050) | cytoplasm | - | - | -
r_2085: tryptophol transport | tryptophol (s_1529) <=> tryptophol (s_1531) | cytoplasm | - | - | -
r_2086: tyrosine transport | L-tyrosine (s_1051) => L-tyrosine (s_1053) | cytoplasm | - | - | -
r_2093: valine transport | L-valine (s_1056) <=> L-valine (s_1058) | cytoplasm | - | - | -
r_2096: water diffusion | H2O (s_0803) <=> H2O (s_0807) | cytoplasm | - | - | -
r_2129: proton leak | H+ (s_0794) => H+ (s_0799) | cytoplasm | - | - | -
r_4040: heme a transport | heme a (s_0811) <=> heme a (s_3714) | cytoplasm | - | - | -
r_4327: Magnesium transporter MRS2, mitochondrial (RNA-splicing protein MRS2) | Mg(2+) (s_4013) <=> Mg(2+) (s_4014) | cytoplasm | - | MRS2 [YOR334W] or MFM1 [YPL060W] | -
r_4476: N-acetyl-L-glutamate transport | N-acetyl-L-glutamate (s_4173) <=> N-acetyl-L-glutamate (s_1192) | cytoplasm | - | - | -
r_4605: nicotinate transport | H+ (s_0794) + nicotinate (s_1219) <=> H+ (s_0799) + nicotinate (s_1221) | cytoplasm | - | - | -
r_4608: propionyl-CoA transport | ATP + H2O + propionyl-CoA => ADP + H+ + phosphate + propionyl-CoA | cytoplasm | - | - | -
r_4613: oleate transport | oleate (s_1260) <=> oleate (s_3677) | cytoplasm | - | - | -
r_4615: L-glutamine transport | L-glutamine (s_0999) <=> L-glutamine (s_3755) | cytoplasm | - | - | -
r_4621: O-acetyl-L-serine transport | O-acetyl-L-serine (s_1234) <=> O-acetyl-L-serine (s_3905) | cytoplasm | - | - | -
r_4622: hydrogen sulfide transport | hydrogen sulfide (s_0841) <=> hydrogen sulfide (s_3906) | cytoplasm | - | - | -
r_4623: L-cysteinylglycine transport | H+ (s_0794) + L-cysteinylglycine (s_0983) <=> H+ (s_0799) + L-cysteinylglycine (s_3925) | cytoplasm | - | - | -
r_4625: thiosulfate transport | thiosulfate (s_4113) <=> thiosulfate (s_4010) | cytoplasm | - | - | -
r_4626: sulphite transport | sulphite (s_1469) <=> sulphite (s_4011) | cytoplasm | - | - | -
r_4634: ethyl hexanoate transport, mitochondrial | ethyl hexanoate (s_4212) <=> ethyl hexanoate (s_4221) | cytoplasm | - | - | -
r_4635: ethyl octanoate transport, mitochondrial | ethyl octanoate (s_4214) <=> ethyl octanoate (s_4222) | cytoplasm | - | - | -
r_4636: ethyl butanoate transport, mitochondrial | ethyl butanoate (s_4216) <=> ethyl butanoate (s_4223) | cytoplasm | - | - | -
r_4637: hexyl acetate transport, mitochondrial | hexyl acetate (s_4218) => hexyl acetate (s_4224) | cytoplasm | - | - | -
r_4638: ethyl decanoate transport, mitochondrial | ethyl decanoate (s_4220) => ethyl decanoate (s_4225) | cytoplasm | - | - | -
r_4650: ethyl acetate transport, mitochondrial | ethyl acetate (s_4231) => ethyl acetate (s_0685) | cytoplasm | - | - | -
r_4655: 1-propyl alcohol transport, mitochondrial | propanol (s_4235) <=> propanol (s_4233) | cytoplasm | - | - | -
r_4664: methionol transport, mitochondrial | methionol (s_4241) <=> methionol (s_4239) | cytoplasm | - | - | -
r_4673: tyrosol transport, mitochondrial | tyrosol (s_4247) <=> tyrosol (s_4245) | cytoplasm | - | - | -
r_4697: ethyl propionate transport, mitochondrial | ethyl propionate (s_4253) <=> ethyl propionate (s_4261) | cytoplasm | - | - | -
r_4745: polyphosphate transport, c-m | H+ (s_0794) + polyphosphate (s_4018) <=> H+ (s_0799) + polyphosphate (s_4291) | cytoplasm | - | - | -